483.11 (emmamglass/ProbioticsAndWomensHealth): Sulfur metabolism
Organism: Neisseria cinerea
4 reactions and 3 genes.
The model file names no subsystems; reactions are grouped by the subsystem or pathway that their identifiers have in BiGG, VMH, KEGG or MetaCyc, so a group may be only a fragment of its pathway.
The model names genes by KEGG entries, such as pam:PANA_1376. These are probably homologs, not this organism's own genes.

1. alkanesulfonate, reduced-FMN:oxygen oxidoreductase, EC 1.14.14.5
   Alkanesulfonate + O2 + FMNH2 <=> H2O + FMN + Sulfite + RCHO  (cytosol)
   Genes: pam:PANA_1376

2. thiosulfate:cyanide sulfurtranserase, EC 2.8.1.1
   HCN + H2S2O3 <=> Thiocyanate + H+ + Sulfite  (cytosol)
   Genes: bri:FDF13_08965

3. L-Homocysteine Hydrogen-Sulfide-Lyase (Deaminating; 2-Oxobutanoate-Forming), EC 4.4.1.2
   H2O + Homocysteine => NH3 + H+ + 2-Oxobutyrate + H2S  (cytosol)

4. hydrogen-sulfide:flavocytochrome c oxidoreductase, EC 1.8.2.3
   2 Cytochrome c3+ + H2S <=> H+ + S + 2 Cytochrome c2+  (cytosol)
   Genes: azd:CDA09_01115